ph1_transposed_filled_constrained (YahyaFarooqi/AntiGEM): Pentose phosphate pathway
Organism: Bacillus subtilis subsp. subtilis str. 168
5 reactions and 4 genes.
The model file names no subsystems; reactions are grouped by the subsystem or pathway that their identifiers have in BiGG, VMH, KEGG or MetaCyc, so a group may be only a fragment of its pathway.

1. Ribulose 5-phosphate 3-epimerase, EC 5.1.3.1
   D-Xylulose 5-phosphate -> D-Ribulose 5-phosphate  (cytosol)
   Genes: rpe [BSU15790]
   Rhea 13677, 13680; KEGG R01529; MetaNetX MNXR104083

2. Ribose-5-phosphate isomerase, EC 5.3.1.6
   D-Ribulose 5-phosphate -> Alpha-D-Ribose 5-phosphate  (cytosol)
   Genes: rpiB [BSU36920]
   MetaNetX MNXR104084

3. Transaldolase, EC 2.2.1.2
   D-Erythrose 4-phosphate + D-Fructose 6-phosphate -> Glyceraldehyde 3-phosphate + Sedoheptulose 7-phosphate  (cytosol)
   Genes: tal [BSU37110]
   Rhea 17056, 17055; KEGG R01827; MetaNetX MNXR104715

4. Transketolase, EC 2.2.1.1
   Glyceraldehyde 3-phosphate + Sedoheptulose 7-phosphate -> Alpha-D-Ribose 5-phosphate + D-Xylulose 5-phosphate  (cytosol)
   Genes: tktA [BSU17890]
   MetaNetX MNXR104868

5. Transketolase, EC 2.2.1.1
   D-Fructose 6-phosphate + Glyceraldehyde 3-phosphate -> D-Erythrose 4-phosphate + D-Xylulose 5-phosphate  (cytosol)
   Genes: tktA [BSU17890]
   Rhea 27627, 27628; KEGG R01830; MetaNetX MNXR104869

Genes: rpe, rpiB, tal, tktA